Glycine, serine, alanine, and threonine metabolism in Klebsiella pneumoniae UHKPC81
Subsystem of AGORA2 Klebsiella pneumoniae UHKPC81, a genome-scale metabolic model of Klebsiella pneumoniae UHKPC81, version 2.01. It holds 29 reactions and 58 genes.
Reactions are grouped by the subsystem they have in other AGORA2 strains.

1. Aminoacetone:Oxygen Oxidoreductase (Deaminating) (Flavin-Containing) (AACTOOR), EC 1.4.3.21, 1.4.3.4, 1.4.3.6
   ammonioacetone + H2O + O2 => Hydrogen peroxide + methylglyoxal + Ammonium  (cytoplasm)
   Genes: HK36_RS11275

2. aspartate kinase, irreversible (ASPKi)
   L-aspartate + ATP => 4-Phospho-L-aspartate + ADP  (cytoplasm)
   Genes: 1284812.3.1651.peg or 1284812.3.4590.peg or 1284812.3.4808.peg

3. aspartate-semialdehyde dehydrogenase (ASAD), EC 1.2.1.11
   L-Aspartate 4-semialdehyde + NADP+ + phosphate <=> 4-Phospho-L-aspartate + H+ + NADPH  (cytoplasm)
   Genes: 1284812.3.1634_2.peg or 1284812.3.3637_2.peg or 1284812.3.4972_2.peg

4. Choline sulfate sulfohydrolase (CHOLSH), EC 3.1.6.6
   Choline sulfate + H2O => Choline + H+ + sulfate  (cytoplasm)
   Genes: HK36_RS24845

5. choline dehydrogenase (CHOLD), EC 1.1.1.-, 1.1.1.1
   Choline + NAD+ => betaine aldehyde + H+ + NADH  (cytoplasm)
   Genes: WP_023316658.1 or HK36_RS23895 or WP_020801964.1 or WP_004151164.1 or HK36_RS09285 or HK36_RS00310 or HK36_RS23415 or HK36_RS16900 or WP_020802428.1 or WP_020802366.1 or HK36_RS13925 or WP_032447607.1 or HK36_RS05050 or WP_004178400.1 or WP_020802314.1 or HK36_RS05295

6. betaine-aldehyde dehydrogenase (BETALDHx), EC 1.2.1.8
   betaine aldehyde + H2O + NAD+ => glycine betaine + 2 H+ + NADH  (cytoplasm)
   Genes: HK36_RS23900

7. betaine-aldehyde dehydrogenase (BETALDHy), EC 1.2.1.8
   betaine aldehyde + H2O + NADP+ => glycine betaine + 2 H+ + NADPH  (cytoplasm)
   Genes: HK36_RS23900

8. Creatine amidinohydrolase (CREADNH)
   creatine + H2O <=> Sarcosine + Urea  (cytoplasm)
   Genes: HK36_RS16090

9. pro-D[c]:oxygen oxidoreductase (deaminating) (D_PROHOX), EC 1.4.3.3
   O2 + D-proline => 1-pyrroline-2-carboxylate + Hydrogen peroxide + H+  (cytoplasm)
   Genes: HK36_RS19180

10. homoserine dehydrogenase (NADH) (HSDx), EC 1.1.1.3
   L-homoserine + NAD+ <=> L-Aspartate 4-semialdehyde + H+ + NADH  (cytoplasm)
   Genes: 1284812.3.4590_1.peg or 1284812.3.4808_1.peg

11. homoserine dehydrogenase (NADPH) (HSDy), EC 1.1.1.3
   L-homoserine + NADP+ <=> L-Aspartate 4-semialdehyde + H+ + NADPH  (cytoplasm)
   Genes: 1284812.3.4590.peg or 1284812.3.4808.peg

12. homoserine kinase (HSK), EC 2.7.1.39
   ATP + L-homoserine => ADP + H+ + O-phosphonato-L-homoserine(2-)  (cytoplasm)
   Genes: 1284812.3.4807_6.peg

13. Threonine Synthase (THRS), EC 4.2.3.1
   H2O + O-phosphonato-L-homoserine(2-) => phosphate + L-threonine  (cytoplasm)
   Genes: 1284812.3.4806.peg

14. Threonine aldolase (THRAi)
   L-threonine => Acetaldehyde + Glycine  (cytoplasm)
   Genes: 1284812.3.297.peg

15. glycine-cleavage complex (GCCa), EC 1.4.4.2
   Glycine + H+ + Lipoylprotein => S-Aminomethyldihydrolipoylprotein + CO2  (cytoplasm)
   Genes: HK36_RS12175 or WP_023286631.1

16. glycine cleavage complex (GCCb), EC 2.1.2.10
   S-Aminomethyldihydrolipoylprotein + 5,6,7,8-Tetrahydrofolate => Dihydrolipolprotein + 5,10-Methylenetetrahydrofolate + Ammonium  (cytoplasm)
   Genes: (HK36_RS12180 and HK36_RS12185) or WP_004145656.1 or HK36_RS24885

17. glycine-cleavage complex (GCCc), EC 1.8.1.4
   Dihydrolipolprotein + NAD+ => H+ + Lipoylprotein + NADH  (cytoplasm)
   Genes: (HK36_RS12180 and HK36_RS12175) or (unknown gene and HK36_RS12180 and unknown gene)

18. glycine C-acetyltransferase irreversible (GLYATi)
   Acetyl-CoA + Glycine => L-2-amino-3-oxobutanoic acid + CoA  (cytoplasm)
   Genes: 1284812.3.1887_4.peg

19. L-threonine dehydrogenase (THRD), EC 1.1.1.103
   NAD+ + L-threonine => L-2-amino-3-oxobutanoic acid + H+ + NADH  (cytoplasm)
   Genes: 1284812.3.1886.peg

20. L-Threonine Deaminase (THRD_L), EC 4.3.1.19
   L-threonine => 2-Oxobutanoate + Ammonium  (cytoplasm)
   Genes: 1284812.3.1144_3.peg or 1284812.3.1249_2.peg

21. O-carbamoyl-L-serine ammonia-lyase (decarboxylating; pyruvate-forming) (OCSERAL)
   H2O + H+ + O-Carbamoyl-L-serine <=> CO2 + 2 Ammonium + Pyruvate  (cytoplasm)
   Genes: WP_004151445.1 or WP_020802699.1

22. serine-pyruvate aminotransferase (SPTc), EC 2.6.1.51
   Pyruvate + L-serine <=> L-alanine + 3-hydroxypyruvate  (cytoplasm)
   Genes: HK36_RS01465 and HK36_RS01465

23. glycerate dehydrogenase (GLYD), EC 1.1.1.29
   H+ + 3-hydroxypyruvate + NADH <=> D-glycerate + NAD+  (cytoplasm)
   Genes: WP_020802418.1

24. 3-Phospho-D-glycerateNAD+ 2-oxidoreductase (PGCDr), EC 1.1.1.95
   3-Phospho-D-glycerate + NAD+ <=> 3-phosphonatooxypyruvate(3-) + H+ + NADH  (cytoplasm)
   Genes: 1284812.3.2629.peg or 1284812.3.2630.peg or 1284812.3.3363.peg

25. Phosphoserine Transaminase (PSERT), EC 2.6.1.52
   3-phosphonatooxypyruvate(3-) + L-glutamate => 2-Oxoglutarate + O-Phospho-L-serine  (cytoplasm)
   Genes: 1284812.3.86_2.peg

26. Phosphoserine Phosphatase (L-Serine) (PSP_L), EC 3.1.3.3
   H2O + O-Phospho-L-serine => phosphate + L-serine  (cytoplasm)
   Genes: 1284812.3.1472_6.peg or 1284812.3.3832_4.peg or 1284812.3.4824_4.peg

27. L-Serine hydro-lyase (adding homocysteine) (CYSTS2)
   Hydrogen sulfide + L-serine => L-cysteine + H2O  (cytoplasm)
   Genes: HK36_RS10065 or WP_032447653.1

28. glycine hydroxymethyltransferase (GHMT2)
   L-serine + 5,6,7,8-Tetrahydrofolate => Glycine + H2O + 5,10-Methylenetetrahydrofolate  (cytoplasm)
   Genes: 1284812.3.1463.peg

29. d_Serine deaminase (SERD_D), EC 4.3.1.18
   D-serine => Ammonium + Pyruvate  (cytoplasm)
   Genes: HK36_RS07485 or WP_032447714.1

Genes: HK36_RS11275, 1284812.3.1634_2.peg, 1284812.3.3637_2.peg, 1284812.3.4972_2.peg, 1284812.3.1651.peg, 1284812.3.4590.peg, 1284812.3.4808.peg, HK36_RS23900, WP_023316658.1, HK36_RS23895, WP_020801964.1, WP_004151164.1, HK36_RS09285, HK36_RS00310, HK36_RS23415, HK36_RS16900, WP_020802428.1, WP_020802366.1, HK36_RS13925, WP_032447607.1, HK36_RS05050, WP_004178400.1, WP_020802314.1, HK36_RS05295, HK36_RS24845, HK36_RS16090, HK36_RS10065, WP_032447653.1, HK36_RS19180, HK36_RS12175, WP_023286631.1, HK36_RS12180, HK36_RS12185, WP_004145656.1, HK36_RS24885, 1284812.3.1463.peg, 1284812.3.1887_4.peg, WP_020802418.1, 1284812.3.4590_1.peg, 1284812.3.4808_1.peg, 1284812.3.4807_6.peg, WP_004151445.1, WP_020802699.1, 1284812.3.2629.peg, 1284812.3.2630.peg, 1284812.3.3363.peg, 1284812.3.86_2.peg, 1284812.3.1472_6.peg, 1284812.3.3832_4.peg, 1284812.3.4824_4.peg, HK36_RS07485, WP_032447714.1, HK36_RS01465, 1284812.3.297.peg, 1284812.3.1886.peg, 1284812.3.1144_3.peg, 1284812.3.1249_2.peg, 1284812.3.4806.peg